GCF_964251955.1 (pascalaldo/bigg_models_data): genome-scale metabolic model of an organism or community that the file does not name
File GCF_964251955.1.xml in the GitHub repository pascalaldo/bigg_models_data.

The model has 1352 reactions, 852 metabolites and 906 genes. Metabolites by compartment: cytosol 592, extracellular space 179, periplasm 81.
The model file names no subsystems; reactions are grouped by the subsystem or pathway that their identifiers have in BiGG, VMH, KEGG or MetaCyc, so a group may be only a fragment of its pathway.

Subsystems (reactions, genes):
- Reactions with no subsystem: 189, 8
- Transport: 122, 171
- Nucleotide Salvage Pathway: 90, 83
- Cofactor and Prosthetic Group Biosynthesis: 85, 79
- Alternate Carbon Metabolism: 79, 114
- Transport, Inner Membrane: 52, 57
- Nucleotide Metabolism: 42, 13
- Amino Acid Metabolism: 29, 6
- Transport, extracellular: 28, 52
- Glycolysis / Gluconeogenesis: 25, 39
- Inorganic Ion Transport and Metabolism: 24, 19
- Transport, Outer Membrane Porin: 23, 2
- Purine and Pyrimidine Biosynthesis: 22, 31
- Methionine Metabolism: 19, 24
- Pyrimidine metabolism: 19, 7
- Arginine and proline metabolism: 18, 18
- Cell Envelope Biosynthesis: 18, 23
- Tyrosine, Tryptophan, and Phenylalanine Metabolism: 18, 23
- Valine, leucine, and isoleucine metabolism: 17, 15
- Murein Recycling: 15, 11
- Pentose phosphate pathway: 14, 41
- Pyruvate metabolism: 13, 26
- Butanoate metabolism: 13, 9
- Threonine and Lysine Metabolism: 13, 20
- Transport, Outer Membrane: 12, 0
- Cofactor and Prosthetic Group Metabolism: 12, 16
- ATP-driven transport: 12, 20
- Glycerophospholipid metabolism: 11, 9
- Murein Biosynthesis: 11, 6
- Glycine and Serine Metabolism: 10, 16
- Histidine metabolism: 10, 13
- Secondary transporters: 10, 7
- Starch and sucrose metabolism: 9, 11
- Alanine and Aspartate Metabolism: 9, 16
- Carbohydrate Metabolism: 8, 9
- Fructose and mannose metabolism: 8, 12
- Citric Acid Cycle: 8, 6
- Purine metabolism: 8, 4
- Transport, ABC system: 8, 3
- Carbohydrates and related molecules: 8, 6
- Nucleotides and nucleic acids: 7, 3
- Oxidative Phosphorylation: 7, 17
- Amino acids and related molecules: 7, 7
- Membrane Lipid Metabolism: 6, 11
- Transport of unknown mechanism: 6, 0
- PEP-dependent transporter: 6, 26
- Folate Metabolism: 6, 5
- Glutamate metabolism: 6, 12
- Metabolite Repair: 6, 1
- Cysteine Metabolism: 5, 13
- Alternate Carbon and Nitrogen source, Dipeptide Metabolism: 5, 1
- Central Metabolism: 4, 4
- Fatty Acid Metabolism: 4, 1
- Exchange and demand reactions: 4, 0
- Lipids: 4, 5
- Fatty Acid Degradation: 4, 1
- Lysine biosynthesis: 4, 3
- Phenylalanine, tyrosine and tryptophan biosynthesis: 4, 4
- Galactose metabolism: 4, 5
- NAD Metabolism: 4, 5
- Riboflavin metabolism: 3, 5
- Nucleotides: 3, 2
- TCA cycle: 3, 2
- Stickland Reaction: 3, 3
- Glycerolipid metabolism: 3, 3
- Glycine, serine and threonine metabolism: 3, 2
- Nicotinate and nicotinamide metabolism: 3, 2
- Cell Envelope Biosynthesis, Cellulose Metabolism: 3, 0
- Oxidoreduction of electron transfer metabolites: 3, 4
- Valine, leucine and isoleucine degradation: 3, 3
- Lipid Metabolism: 3, 3
- Anaplerotic Reactions: 3, 3
- Cell Wall/Membrane/Envelope Metabolism: 3, 3
- Phosphonate and phosphate metabolism: 3, 4
- Energy Production and Conversion: 2, 2
- PHAs Metabolism: 2, 0
- aminophosphonate metabolism: 2, 1
- Vitamin B12 and protoheme metabolism: 2, 1
- Aromatic Compound degradation: 2, 0
- ROS Detoxification: 2, 2
- Alternate Carbon and Nitrogen source, Amines and Polyamines Metabolism: 2, 1
- Folate biosynthesis: 2, 0
- Alternate Carbon source: 2, 4
- Glyoxylate Metabolism: 2, 3
- Nitrite metabolism: 2, 1
- Amino acid metabolism: Valine, Leucine and Isoleucine biosynthesis: 2, 1
- Mannitol Metabolism: 2, 1
- Alanine, aspartate and glutamate metabolism: 2, 1
- Biomass and maintenance functions: 2, 1
- Aminosugar metabolism: 2, 1
- Alternate Carbon: 1, 1
- Pantothenate and CoA biosynthesis: 1, 0
- Aromatic Acid Breakdown: 1, 1
- Alternate Carbon, Butanediol Metabolism: 1, 2
- Coenzymes and prosthetic groups: 1, 1
- Purine metabolism (De novo): 1, 1
- IMP Biosynthesis: 1, 1
- Cofactor and Prosthetic Group Biosynthesis, Pantothenate and CoA Biosynthesis: 1, 1
- Pentose and glucuronate interconversions: 1, 1
- Energy Metabolism: 1, 1
- Transport, solvent extrusion: 1, 1
- Phosphate and sulfur: 1, 0
- Iron uptake and metabolism: 1, 0
- Membrane bioenergetics: 1, 1
- Putative Transporters: 1, 1
- Glutathione metabolism: 1, 1
- Glyoxylate and dicarboxylate metabolism: 1, 1
- Citrate cycle (TCA cycle): 1, 1
- Terpenoid backbone biosynthesis: 1, 1
- Methylglyoxal Metabolism: 1, 0
- Inositol phosphate metabolism: 1, 0
- Sulfur metabolism: 1, 0
- Cofactor biosynthesis: Folate biosynthesis: 1, 1
- beta-Alanine metabolism: 1, 1
- Other: 1, 0
- Nitrogen metabolism: 1, 1
- Vitamins and Cofactor Biosynthesis: 1, 1
- CoA Biosynthesis: 1, 1
- Translation: 1, 1
- Raffinose Metabolism: 1, 1
- Thiamine metabolism: 1, 0
- Tryptophan metabolism: 1, 1
- Amino sugar and nucleotide sugar metabolism: 1, 1
- Channel-type facilitator: 1, 3

Biomass reaction Biomass reaction: 0.000223 10-Formyltetrahydrofolate + 0.513689 L-Alanine + 0.000223 S-Adenosyl-L-methionine + 0.295792 L-Arginine + 0.241055 L-Asparagine + 0.241055 L-Aspartate + 54.1248 ATP + 0.005205 Calcium + 0.005205 Chloride + 0.000576 Coenzyme A + 0.0001 Co2+ + 0.133508 CTP + 0.000709 Copper + 0.09158 L-Cysteine + 0.026166 DATP + 0.027017 DCTP + 0.027017 DGTP + 0.026166 DTTP + 0.000223 Flavin adenine dinucleotide oxidized + 0.006715 Fe2+ + 0.007808 Iron (Fe3+) + 0.26316 L-Glutamine + 0.26316 L-Glutamate + 0.612638 Glycine + 0.215096 GTP + 48.6015 H2O + 0.094738 L-Histidine + 0.290529 L-Isoleucine + 0.195193 Potassium + 0.450531 L-Leucine + 0.343161 L-Lysine + 0.153686 L-Methionine + 0.008675 Magnesium + 0.000223 5,10-Methylenetetrahydrofolate + 0.000691 Manganese + 0.0001 Menaquinol 8 + 0.001831 Nicotinamide adenine dinucleotide + 0.000447 Nicotinamide adenine dinucleotide phosphate + 0.185265 L-Phenylalanine + 0.221055 L-Proline + 0.000223 Pyridoxal 5'-phosphate + 0.000223 Riboflavin C17H20N4O6 + 0.215792 L-Serine + 0.004338 Sulfate + 0.000223 5,6,7,8-Tetrahydrofolate + 0.000223 Thiamine diphosphate + 0.253687 L-Threonine + 0.056843 L-Tryptophan + 0.137896 L-Tyrosine + 0.1 Undecaprenyl-diphospho-N-acetylmuramoyl-(N-acetylglucosamine)-L-ala-D-glu-meso-2,6-diaminopimeloyl-D-ala-D-ala + 0.144104 UTP + 0.423162 L-Valine + 0.000341 Zinc => 53.95 ADP + 53.95 H+ + 53.9457 Phosphate + 0.773903 Diphosphate